Glycine, serine, alanine, and threonine metabolism in Vibrio fluvialis 560
Subsystem of AGORA 1.03 Vibrio fluvialis 560, a genome-scale metabolic model of Vibrio fluvialis 560. It holds 25 reactions and 42 genes.

reaction | equation | compartment | EC | gene rule | PMID
ASPKi: aspartate kinase, irreversible | L-aspartate(1-) + ATP -> 4-Phospho-L-aspartate + ADP | cytosol | - | ((g.244760.CDS.4245 or g.244760.CDS.1863 or g.244760.CDS.338 or g.244760.CDS.4349)) or ((g.244760.CDS.3223)) | -
ASAD: aspartate-semialdehyde dehydrogenase | L-Aspartate 4-semialdehyde + Nicotinamide adenine dinucleotide phosphate + hydrogenphosphate <-> 4-Phospho-L-aspartate + proton + Nicotinamide adenine dinucleotide phosphate - reduced | cytosol | 1.2.1.11 | ((g.244760.CDS.1227 or g.244760.CDS.1790)) or ((g.244760.CDS.1227 or g.244760.CDS.1790)) | -
CHOLD: choline dehydrogenase | Choline + Nicotinamide adenine dinucleotide -> betaine aldehyde + proton + Nicotinamide adenine dinucleotide - reduced | cytosol | 1.1.1, 1.1.1.1 | ((g.244760.CDS.179)) or ((g.244760.CDS.3490 or g.244760.CDS.19 or g.244760.CDS.1404 or g.244760.CDS.1874)) | -
BETALDHx: betaine-aldehyde dehydrogenase | betaine aldehyde + Water + Nicotinamide adenine dinucleotide -> glycine betaine + 2 proton + Nicotinamide adenine dinucleotide - reduced | cytosol | 1.2.1.8 | g.244760.CDS.877 | -
BETALDHy: betaine-aldehyde dehydrogenase | betaine aldehyde + Water + Nicotinamide adenine dinucleotide phosphate -> glycine betaine + 2 proton + Nicotinamide adenine dinucleotide phosphate - reduced | cytosol | 1.2.1.8 | g.244760.CDS.877 | -
HSDx: homoserine dehydrogenase (NADH) | L-homoserine + Nicotinamide adenine dinucleotide <-> L-Aspartate 4-semialdehyde + proton + Nicotinamide adenine dinucleotide - reduced | cytosol | - | ((g.244760.CDS.4349 or g.244760.CDS.338)) or ((g.244760.CDS.4349 or g.244760.CDS.338)) | -
HSDy: homoserine dehydrogenase (NADPH) | L-homoserine + Nicotinamide adenine dinucleotide phosphate <-> L-Aspartate 4-semialdehyde + proton + Nicotinamide adenine dinucleotide phosphate - reduced | cytosol | 1.1.1.3 | ((g.244760.CDS.4349 or g.244760.CDS.338)) or ((g.244760.CDS.4349 or g.244760.CDS.338)) | -
HSK: homoserine kinase | ATP + L-homoserine -> ADP + proton + O-phosphonato-L-homoserine(2-) | cytosol | 2.7.1.39 | g.244760.CDS.4209 | -
THRS: Threonine Synthase | Water + O-phosphonato-L-homoserine(2-) -> hydrogenphosphate + L-threonine | cytosol | 4.2.3.1 | g.244760.CDS.4143 | -
THRAi: Threonine aldolase | L-threonine -> acetaldehyde + Glycine | cytosol | - | g.244760.CDS.2826 or g.244760.CDS.1177 | -
GCCa: glycine-cleavage complex | Glycine + proton + Lipoylprotein -> S-Aminomethyldihydrolipoylprotein + carbon dioxide | cytosol | 1.4.4.2 | g.244760.CDS.3083 or g.244760.CDS.3244 | -
GCCb: glycine cleavage complex | S-Aminomethyldihydrolipoylprotein + 5,6,7,8-Tetrahydrofolate -> Dihydrolipolprotein + 5,10-Methylenetetrahydrofolate + Ammonium | cytosol | 2.1.2.10 | ((g.244760.CDS.2982) and (g.244760.CDS.3514)) or ((g.244760.CDS.1369)) | -
GCCc: glycine-cleavage complex | Dihydrolipolprotein + Nicotinamide adenine dinucleotide -> proton + Lipoylprotein + Nicotinamide adenine dinucleotide - reduced | cytosol | 1.8.1.4 | ((g.244760.CDS.3244 or g.244760.CDS.3083) and (g.244760.CDS.3514)) or ((g.244760.CDS.3514)) | -
GLYAT: glycine C-acetyltransferase | Acetyl-CoA + Glycine <-> L-2-amino-3-oxobutanoic acid + Coenzyme A | cytosol | 2.3.1.29, 2.3.1.37 | g.244760.CDS.1307 | -
THRD: L-threonine dehydrogenase | Nicotinamide adenine dinucleotide + L-threonine -> L-2-amino-3-oxobutanoic acid + proton + Nicotinamide adenine dinucleotide - reduced | cytosol | 1.1.1.103 | ((g.244760.CDS.1659)) or ((g.244760.CDS.1659)) | -
THRD_L: L-Threonine Deaminase | L-threonine -> 2-Oxobutanoate + Ammonium | cytosol | 4.3.1.19 | g.244760.CDS.3860 | -
PGCDr: 3-Phospho-D-glycerateNAD+ 2-oxidoreductase | 3-Phospho-D-glycerate + Nicotinamide adenine dinucleotide <-> 3-phosphonatooxypyruvate(3-) + proton + Nicotinamide adenine dinucleotide - reduced | cytosol | - | g.244760.CDS.1893 or g.244760.CDS.2450 or g.244760.CDS.2068 or g.244760.CDS.1728 | -
PSERT: Phosphoserine Transaminase | 3-phosphonatooxypyruvate(3-) + L-glutamate(1-) -> 2-Oxoglutarate + O-Phospho-L-serine | cytosol | 2.6.1.52 | g.244760.CDS.2916 | -
PSP_L: Phosphoserine Phosphatase (L-Serine) | Water + O-Phospho-L-serine -> hydrogenphosphate + L-serine | cytosol | 3.1.3.3 | g.244760.CDS.3801 or g.244760.CDS.3241 | -
GHMT2: glycine hydroxymethyltransferase | L-serine + 5,6,7,8-Tetrahydrofolate -> Glycine + Water + 5,10-Methylenetetrahydrofolate | cytosol | - | g.244760.CDS.114 or g.244760.CDS.3440 or g.244760.CDS.3528 | -
SPTc: serine-pyruvate aminotransferase | pyruvate + L-serine <-> L-alanine + 3-hydroxypyruvate | cytosol | 2.6.1.51 | (g.244760.CDS.3995 or g.244760.CDS.1743) and (g.244760.CDS.1743 or g.244760.CDS.3995) | -
GLYD: glycerate dehydrogenase | proton + 3-hydroxypyruvate + Nicotinamide adenine dinucleotide - reduced <-> D-glycerate + Nicotinamide adenine dinucleotide | cytosol | - | ((g.244760.CDS.3681)) or ((g.244760.CDS.3681)) | -
GLYDy: Glycerate dehydrogenase (NADP) | proton + 3-hydroxypyruvate + Nicotinamide adenine dinucleotide phosphate - reduced <-> D-glycerate + Nicotinamide adenine dinucleotide phosphate | cytosol | - | ((g.244760.CDS.3681)) or ((g.244760.CDS.3681)) | -
SARCOX: sarcosine oxidase | Water + O2 + Sarcosine -> formaldehyde + Glycine + Hydrogen peroxide | cytosol | 1.5.3.1 | (g.244760.CDS.3151) and (g.244760.CDS.3370) | -
SERD_D: d_Serine deaminase | D-serine -> Ammonium + pyruvate | cytosol | 4.3.1.18 | g.244760.CDS.1061 or g.244760.CDS.974 | -

Genes: g.244760.CDS.1227, g.244760.CDS.1790, g.244760.CDS.4245, g.244760.CDS.1863, g.244760.CDS.338, g.244760.CDS.4349, g.244760.CDS.3223, g.244760.CDS.877, g.244760.CDS.179, g.244760.CDS.3490, g.244760.CDS.19, g.244760.CDS.1404, g.244760.CDS.1874, g.244760.CDS.3083, g.244760.CDS.3244, g.244760.CDS.2982, g.244760.CDS.3514, g.244760.CDS.1369, g.244760.CDS.114, g.244760.CDS.3440, g.244760.CDS.3528, g.244760.CDS.1307, g.244760.CDS.3681, g.244760.CDS.4209, g.244760.CDS.1893, g.244760.CDS.2450, g.244760.CDS.2068, g.244760.CDS.1728, g.244760.CDS.2916, g.244760.CDS.3801, g.244760.CDS.3241, g.244760.CDS.3151, g.244760.CDS.3370, g.244760.CDS.1061, g.244760.CDS.974, g.244760.CDS.3995, g.244760.CDS.1743, g.244760.CDS.2826, g.244760.CDS.1177, g.244760.CDS.1659, g.244760.CDS.3860, g.244760.CDS.4143